Metabolic pathways - Exiguobacterium marinum (part 4 of 6)
KEGG pathway emm01100
Organism: Exiguobacterium marinum (Prokaryotes > Bacteria > Bacilli > Exiguobacterium)
Projected from a reference pathway through KEGG orthologs, so not all of it need apply to this organism.

## Further reactions
  D-Glycerate <=> 2-Phospho-D-glycerate. D-Glycerate + ATP <=> 2-Phospho-D-glycerate + ADP (R08572, EC 2.7.1.165). Catalysed by glycerate 2-kinase: PTI97_11530, PTI97_11955.
  2-Phosphoglycolate <=> Glycolate. 2-Phosphoglycolate + H2O <=> Glycolate + Orthophosphate (R01334, EC 3.1.3.18). Catalysed by phosphoglycolate phosphatase: PTI97_12715.
  Uridine <=> alpha-D-Ribose 1-phosphate. Uridine + Orthophosphate <=> Uracil + alpha-D-Ribose 1-phosphate (R01876, EC 2.4.2.2). Catalysed by pyrimidine-nucleoside phosphorylase: PTI97_07955.
  Guanosine <=> alpha-D-Ribose 1-phosphate. Guanosine + Orthophosphate <=> Guanine + alpha-D-Ribose 1-phosphate (R02147, EC 2.4.2.1). Catalysed by purine-nucleoside phosphorylase: PTI97_07960; purine-nucleoside phosphorylase: deoD (PTI97_02710); purine-nucleoside/S-methyl-5'-thioadenosine phosphorylase / adenosine deaminase: PTI97_05280.
  4-Amino-5-hydroxymethyl-2-methylpyrimidine diphosphate + 2-(2-Carboxy-4-methylthiazol-5-yl)ethyl phosphate <=> Thiamin monophosphate. 4-Amino-5-hydroxymethyl-2-methylpyrimidine diphosphate + 2-(2-Carboxy-4-methylthiazol-5-yl)ethyl phosphate <=> Thiamin monophosphate + Diphosphate + CO2 (R10712, EC 2.5.1.3). Catalysed by thiamine-phosphate pyrophosphorylase: thiE.
  2-Methoxy-6-all-trans-polyprenyl-1,4-benzoquinol <=> 5-Methoxy-2-methyl-3-(all-trans-polyprenyl)benzene-1,4-diol. S-Adenosyl-L-methionine + 2-Methoxy-6-all-trans-polyprenyl-1,4-benzoquinol <=> S-Adenosyl-L-homocysteine + 5-Methoxy-2-methyl-3-(all-trans-polyprenyl)benzene-1,4-diol (R09737, EC 2.1.1.201). Catalysed by demethylmenaquinone methyltransferase / 2-methoxy-6-polyprenyl-1,4-benzoquinol methylase: PTI97_06050.
  N6-Acetyl-LL-2,6-diaminoheptanedioate <=> LL-2,6-Diaminoheptanedioate. N6-Acetyl-LL-2,6-diaminoheptanedioate + H2O <=> Acetate + LL-2,6-Diaminoheptanedioate (R02733, EC 3.5.1.47). Catalysed by N-acetyldiaminopimelate deacetylase: PTI97_04955.
  L-Cystathionine <=> L-Homocysteine. L-Cystathionine + H2O <=> L-Homocysteine + Ammonia + Pyruvate (R01286, EC 4.4.1.13). Catalysed by cysteine-S-conjugate beta-lyase: PTI97_07170.
  Cob(II)yrinate a,c diamide <=> Adenosyl cobyrinate a,c diamide. 2 ATP + 2 Cob(II)yrinate a,c diamide + [Reduced NADPH---hemoprotein reductase] <=> 2 Triphosphate + 2 Adenosyl cobyrinate a,c diamide + [Oxidized NADPH---hemoprotein reductase] (R12184, EC 2.5.1.17). Catalysed by cob(I)alamin adenosyltransferase: PTI97_07895.
  2-(1,2-Epoxy-1,2-dihydrophenyl)acetyl-CoA <=> 2-Oxepin-2(3H)-ylideneacetyl-CoA (R09837, EC 5.3.3.18). Catalysed by 2-(1,2-epoxy-1,2-dihydrophenyl)acetyl-CoA isomerase: PTI97_03610.
  3-Oxo-5,6-dehydrosuberyl-CoA <=> 5-Carboxy-2-pentenoyl-CoA. 3-Oxo-5,6-dehydrosuberyl-CoA + CoA <=> 5-Carboxy-2-pentenoyl-CoA + Acetyl-CoA (R09839, EC 2.3.1.223). Catalysed by 2-(1,2-epoxy-1,2-dihydrophenyl)acetyl-CoA isomerase: PTI97_03610.
  3-Oxoadipyl-CoA <=> Succinyl-CoA. Succinyl-CoA + Acetyl-CoA <=> CoA + 3-Oxoadipyl-CoA (R00829, EC 2.3.1.16). Catalysed by acetyl-CoA acyltransferase: PTI97_09750.
  L-Leucine <=> 4-Methyl-2-oxopentanoate. L-Leucine + 2-Oxoglutarate <=> 4-Methyl-2-oxopentanoate + L-Glutamate (R01090, EC 2.6.1.42). Catalysed by branched-chain amino acid aminotransferase: PTI97_02320.
  4-Methyl-2-oxopentanoate + Thiamin diphosphate <=> 3-Methyl-1-hydroxybutyl-ThPP + CO2 (R07601, EC 1.2.4.4). Catalysed by 2-oxoisovalerate dehydrogenase E1 component subunit alpha: PTI97_08245; 2-oxoisovalerate dehydrogenase E1 component subunit beta: PTI97_08240.
  3-Methyl-1-hydroxybutyl-ThPP + Enzyme N6-(lipoyl)lysine <=> [Dihydrolipoyllysine-residue (2-methylpropanoyl)transferase] S-(3-methylbutanoyl)dihydrolipoyllysine + Thiamin diphosphate (R07602, EC 1.2.4.4). Catalysed by 2-oxoisovalerate dehydrogenase E1 component subunit alpha: PTI97_08245; 2-oxoisovalerate dehydrogenase E1 component subunit beta: PTI97_08240.
  [Dihydrolipoyllysine-residue (2-methylpropanoyl)transferase] S-(3-methylbutanoyl)dihydrolipoyllysine <=> 3-Methylbutanoyl-CoA + Enzyme N6-(dihydrolipoyl)lysine. 3-Methylbutanoyl-CoA + Enzyme N6-(dihydrolipoyl)lysine <=> CoA + [Dihydrolipoyllysine-residue (2-methylpropanoyl)transferase] S-(3-methylbutanoyl)dihydrolipoyllysine (R04097, EC 2.3.1.168). Catalysed by 2-oxoisovalerate dehydrogenase E2 component (dihydrolipoyl transacylase): PTI97_08235.
  Oxaloacetate <=> L-Aspartate. L-Aspartate + 2-Oxoglutarate <=> Oxaloacetate + L-Glutamate (R00355, EC 2.6.1.1). Catalysed by aspartate aminotransferase: PTI97_06185.
  Anthraniloyl-CoA <=> 2-Methylquinolin-4-ol. Anthraniloyl-CoA + 2 Malonyl-CoA <=> 2-Methylquinolin-4-ol + 3 CO2 + 3 CoA (R12049, EC 2.3.1.-). Catalysed by acyl carrier protein: acpP (PTI97_05510).
  Indoleglycerol phosphate <=> Indole. Indoleglycerol phosphate <=> Indole + D-Glyceraldehyde 3-phosphate (R02340, EC 4.2.1.20). Catalysed by tryptophan synthase alpha chain: trpA; tryptophan synthase beta chain: trpB.
  Acetate <=> Acetyl-CoA. ATP + Acetate + CoA <=> AMP + Diphosphate + Acetyl-CoA (R00235, EC 6.2.1.1). Catalysed by acetyl-CoA synthetase: acsA (PTI97_09185).
  2-Oxo-3-hydroxy-4-phosphobutanoate <=> O-Phospho-4-hydroxy-L-threonine. O-Phospho-4-hydroxy-L-threonine + 2-Oxoglutarate <=> 2-Oxo-3-hydroxy-4-phosphobutanoate + L-Glutamate (R05085, EC 2.6.1.52). Catalysed by phosphoserine aminotransferase: serC.
  D-Glyceraldehyde 3-phosphate <=> 3-Phospho-D-glycerate. D-Glyceraldehyde 3-phosphate + NADP+ + H2O <=> 3-Phospho-D-glycerate + NADPH + H+ (R01058, EC 1.2.1.9). Catalysed by glyceraldehyde-3-phosphate dehydrogenase (NADP+): PTI97_08045.
  Adenosine <=> Inosine. Adenosine + H2O <=> Inosine + Ammonia (R01560, EC 3.5.4.4). Catalysed by purine-nucleoside/S-methyl-5'-thioadenosine phosphorylase / adenosine deaminase: PTI97_05280.
  Inosine <=> Hypoxanthine. Inosine + Orthophosphate <=> Hypoxanthine + alpha-D-Ribose 1-phosphate (R01863, EC 2.4.2.1). Catalysed by purine-nucleoside phosphorylase: PTI97_07960; purine-nucleoside phosphorylase: deoD; purine-nucleoside/S-methyl-5'-thioadenosine phosphorylase / adenosine deaminase: PTI97_05280.
  Thiamin monophosphate <=> Thiamine. Thiamin monophosphate + H2O <=> Thiamine + Orthophosphate (R02135, EC 3.1.3.100). Catalysed by ribosome biogenesis GTPase / thiamine phosphate phosphatase: rsgA (PTI97_02815), rsgA (PTI97_05440).
  Thiamine <=> Thiamin diphosphate. ATP + Thiamine <=> AMP + Thiamin diphosphate (R00619, EC 2.7.6.2). Catalysed by thiamine pyrophosphokinase: PTI97_05455.
  UDP-N-acetyl-alpha-D-glucosamine <=> UDP-2-acetamido-4-dehydro-2,6-dideoxyglucose. UDP-N-acetyl-alpha-D-glucosamine <=> UDP-2-acetamido-4-dehydro-2,6-dideoxyglucose + H2O (R10266, EC 4.2.1.135). Catalysed by UDP-N-acetylglucosamine 4,6-dehydratase: PTI97_12310.
  2-trans,6-trans-Farnesal <=> Farnesoic acid. 2-trans,6-trans-Farnesal + NAD+ + H2O <=> Farnesoic acid + NADH + H+ (R08146, EC 1.2.1.3). Catalysed by aldehyde dehydrogenase (NAD+): PTI97_02720.
  7,8-Dihydroneopterin 3'-triphosphate <=> 6-Pyruvoyltetrahydropterin. 7,8-Dihydroneopterin 3'-triphosphate <=> 6-Pyruvoyltetrahydropterin + Triphosphate (R04286, EC 4.2.3.12). Catalysed by 6-pyruvoyltetrahydropterin/6-carboxytetrahydropterin synthase: queD.
  Ammonia <=> L-Glutamine. ATP + L-Glutamate + Ammonia <=> ADP + Orthophosphate + L-Glutamine (R00253, EC 6.3.1.2). Catalysed by glutamine synthetase: PTI97_07220, glnA (PTI97_07760).
  (2R)-3-Sulfolactate <=> 3-Sulfopyruvate. (2R)-3-Sulfolactate + NAD+ <=> 3-Sulfopyruvate + NADH + H+ (R07136, EC 1.1.1.37). Catalysed by malate dehydrogenase: mdh.
  L-Arginine <=> L-Ornithine + Urea. L-Arginine + H2O <=> L-Ornithine + Urea (R00551, EC 3.5.3.1). Catalysed by arginase: rocF (PTI97_13355).
  L-Tyrosine <=> 3-(4-Hydroxyphenyl)pyruvate. L-Tyrosine + 2-Oxoglutarate <=> 3-(4-Hydroxyphenyl)pyruvate + L-Glutamate (R00734, EC 2.6.1.1, 2.6.1.9). Catalysed by aspartate aminotransferase: PTI97_06185; histidinol-phosphate aminotransferase: PTI97_06350, PTI97_06395.
  L-Serine <=> Pyruvate. L-Serine <=> Pyruvate + Ammonia (R00220, EC 4.3.1.17). Catalysed by L-serine dehydratase: sdaAB (PTI97_05475), sdaAA (PTI97_05480).
  3-Aminopropanal <=> beta-Alanine. 3-Aminopropanal + NAD+ + H2O <=> beta-Alanine + NADH + H+ (R00904, EC 1.2.1.3). Catalysed by aldehyde dehydrogenase (NAD+): PTI97_02720.
  L-Glutamate + L-Cysteine <=> gamma-L-Glutamyl-L-cysteine. ATP + L-Glutamate + L-Cysteine <=> ADP + Orthophosphate + gamma-L-Glutamyl-L-cysteine (R00894, EC 6.3.2.2). Catalysed by glutamate---cysteine ligase / glutathione synthase: gshAB (PTI97_12535).
  Decaprenol phosphate + UDP-N-acetyl-D-glucosamine <=> GlcNAc-pyrophosphoryldecaprenol. UDP-N-acetyl-D-glucosamine + Decaprenol phosphate <=> UMP + GlcNAc-pyrophosphoryldecaprenol (R12075, EC 2.7.8.35). Catalysed by UDP-GlcNAc:undecaprenyl-phosphate/decaprenyl-phosphate GlcNAc-1-phosphate transferase: PTI97_10345.
  1D-myo-Inositol 3-phosphate <=> myo-Inositol. 1D-myo-Inositol 3-phosphate + H2O <=> myo-Inositol + Orthophosphate (R01187, EC 3.1.3.25). Catalysed by myo-inositol-1(or 4)-monophosphatase: PTI97_05045.
  N4-Acetylaminobutanal <=> 4-Acetamidobutanoate. N4-Acetylaminobutanal + NAD+ + H2O <=> 4-Acetamidobutanoate + NADH + H+ (R05050, EC 1.2.1.3). Catalysed by aldehyde dehydrogenase (NAD+): PTI97_02720.
  D-Galactose <=> alpha-D-Galactose (R10619, EC 5.1.3.3). Catalysed by aldose 1-epimerase: PTI97_11450.
  1-Acyl-sn-glycerol 3-phosphate <=> Phosphatidate. Phosphatidate + CoA <=> 1-Acyl-sn-glycerol 3-phosphate + Acyl-CoA (R02241, EC 2.3.1.51). Catalysed by 1-acyl-sn-glycerol-3-phosphate acyltransferase: PTI97_02850, PTI97_06010.
  [Lipoyl-carrier protein E2]-N6-octanoyl-L-lysine <=> Enzyme N6-(dihydrolipoyl)lysine. [Lipoyl-carrier protein E2]-N6-octanoyl-L-lysine + [Fe-S] cluster scaffold protein carrying a [4Fe-4S]2+ cluster + 2 S-Adenosyl-L-methionine + 2 Reduced [2Fe-2S] ferredoxin + 8 H+ <=> Enzyme N6-(dihydrolipoyl)lysine + [Fe-S] cluster scaffold protein + 2 Hydrogen sulfide + 4 Fe2+ + 2 L-Methionine + 2 5'-Deoxyadenosine + 2 Oxidized [2Fe-2S] ferredoxin (R12423, EC 2.8.1.8). Catalysed by lipoyl synthase: lipA.
  2,5-Dioxopentanoate <=> 2-Oxoglutarate. 2,5-Dioxopentanoate + NADP+ + H2O <=> 2-Oxoglutarate + NADPH + H+ (R00264, EC 1.2.1.3). Catalysed by aldehyde dehydrogenase (NAD+): PTI97_02720.
  Chorismate <=> Prephenate (R01715, EC 5.4.99.5). Catalysed by 3-deoxy-7-phosphoheptulonate synthase / chorismate mutase: PTI97_09210.
  Phenylpyruvate <=> L-Phenylalanine. L-Phenylalanine + 2-Oxoglutarate <=> Phenylpyruvate + L-Glutamate (R00694, EC 2.6.1.1, 2.6.1.9). Catalysed by aspartate aminotransferase: PTI97_06185; histidinol-phosphate aminotransferase: PTI97_06350, PTI97_06395.
  Succinate semialdehyde <=> Succinate. Succinate semialdehyde + NAD+ + H2O <=> Succinate + NADH + H+ (R00713, EC 1.2.1.16). Catalysed by succinate-semialdehyde dehydrogenase / glutarate-semialdehyde dehydrogenase: PTI97_12710.
  Succinate semialdehyde <=> Succinate. Succinate semialdehyde + NADP+ + H2O <=> Succinate + NADPH + H+ (R00714, EC 1.2.1.16, 1.2.1.79). Catalysed by succinate-semialdehyde dehydrogenase / glutarate-semialdehyde dehydrogenase: PTI97_12710.
  Fe-coproporphyrin III <=> Heme. Fe-coproporphyrin III + 2 S-Adenosyl-L-methionine <=> Heme + 2 CO2 + 2 5'-Deoxyadenosine + 2 L-Methionine (R12002, EC 1.3.98.6). Catalysed by AdoMet-dependent heme synthase: PTI97_02235.
  Kanosamine 6-phosphate <=> Kanosamine. Kanosamine 6-phosphate + H2O <=> Kanosamine + Orthophosphate (R10547, EC 3.1.3.92). Catalysed by kanosamine-6-phosphate phosphatase: PTI97_12860.
  L-Glutamate 5-semialdehyde <=> L-Glutamate. L-Glutamate 5-semialdehyde + NADP+ + H2O <=> L-Glutamate + NADPH + H+ (R13148, EC 1.2.1.88). Catalysed by 1-pyrroline-5-carboxylate dehydrogenase: pruA (PTI97_10605).
  gamma-L-Glutamyl-L-cysteine <=> Glutathione. ATP + gamma-L-Glutamyl-L-cysteine + Glycine <=> ADP + Orthophosphate + Glutathione (R00497, EC 6.3.2.3). Catalysed by glutamate---cysteine ligase / glutathione synthase: gshAB.
  Hexadecanoic acid <=> Palmitoyl-CoA. ATP + Hexadecanoic acid + CoA <=> AMP + Palmitoyl-CoA + Diphosphate (R01280, EC 6.2.1.3). Catalysed by long-chain-fatty-acid---CoA ligase: PTI97_00060, PTI97_03465, PTI97_04120.
  D-Ribose 5-phosphate <=> 5-Phospho-alpha-D-ribose 1-diphosphate. ATP + D-Ribose 5-phosphate <=> AMP + 5-Phospho-alpha-D-ribose 1-diphosphate (R01049, EC 2.7.6.1). Catalysed by ribose-phosphate pyrophosphokinase: PTI97_13910.
  D-Ribose 5-phosphate + D-Glyceraldehyde 3-phosphate + L-Glutamine <=> Pyridoxal phosphate. D-Ribose 5-phosphate + D-Glyceraldehyde 3-phosphate + L-Glutamine <=> Pyridoxal phosphate + L-Glutamate + 3 H2O + Orthophosphate (R10089, EC 4.3.3.6). Catalysed by pyridoxal 5'-phosphate synthase pdxS subunit: pdxS (PTI97_14175); pyridoxal 5'-phosphate synthase pdxT subunit: pdxT (PTI97_14170).
  2-Oxoadipate <=> Glutaryl-CoA. 2-Oxoadipate + CoA + NAD+ <=> Glutaryl-CoA + CO2 + NADH + H+ (R01933, EC 1.2.1.-). Catalysed by dihydrolipoyl dehydrogenase: lpdA; 2-oxoglutarate dehydrogenase E2 component (dihydrolipoamide succinyltransferase): odhB.
  Cadaverine <=> N-Hydroxycadaverine. Cadaverine + FADH2 + Oxygen <=> N-Hydroxycadaverine + FAD + H2O (R13598, EC 1.14.13.-). Catalysed by putrescine/cadaverine/1,3-diaminopropane N-hydroxylase: PTI97_09450.
  Presqualene diphosphate <=> 4,4'-Diapophytoene. Presqualene diphosphate <=> 4,4'-Diapophytoene + Diphosphate (R09793, EC 2.5.1.96). Catalysed by 4,4'-diapophytoene synthase: PTI97_03575.
  4,4'-Diapophytoene <=> 4,4'-Diaponeurosporene. 4,4'-Diapophytoene + 3 FAD <=> 4,4'-Diaponeurosporene + 3 FADH2 (R07653, EC 1.3.8.2). Catalysed by 4,4'-diapophytoene desaturase: crtI (PTI97_03565).
  Malonyl-[acyl-carrier protein] + Hexadecanoyl-[acp] <=> 3-Oxostearoyl-[acp]. Hexadecanoyl-[acp] + Malonyl-[acyl-carrier protein] <=> 3-Oxostearoyl-[acp] + Acyl-carrier protein + CO2 (R07762, EC 2.3.1.179). Catalysed by 3-oxoacyl-[acyl-carrier-protein] synthase II: fabF.
  3-Oxostearoyl-[acp] <=> (3R)-3-Hydroxyoctadecanoyl-[acyl-carrier protein]. 3-Oxostearoyl-[acp] + NADPH + H+ <=> (3R)-3-Hydroxyoctadecanoyl-[acyl-carrier protein] + NADP+ (R07763, EC 1.1.1.100). Catalysed by 3-oxoacyl-[acyl-carrier protein] reductase: fabG, PTI97_07880, PTI97_09115, PTI97_11990.
  (3R)-3-Hydroxyoctadecanoyl-[acyl-carrier protein] <=> (2E)-Octadecenoyl-[acp]. (3R)-3-Hydroxyoctadecanoyl-[acyl-carrier protein] <=> (2E)-Octadecenoyl-[acp] + H2O (R07764, EC 2.3.1.-, 4.2.1.-). Catalysed by 3-hydroxyacyl-[acyl-carrier-protein] dehydratase: fabZ.
  (2E)-Octadecenoyl-[acp] <=> Octadecanoyl-[acyl-carrier protein]. (2E)-Octadecenoyl-[acp] + NADH + H+ <=> Octadecanoyl-[acyl-carrier protein] + NAD+ (R07765, EC 1.3.1.9). Catalysed by enoyl-[acyl-carrier protein] reductase I: fabI.
  Octanoic acid <=> [Lipoyl-carrier protein E2]-N6-octanoyl-L-lysine. ATP + Octanoic acid + Lipoyl-carrier protein E2 <=> [Lipoyl-carrier protein E2]-N6-octanoyl-L-lysine + AMP + Diphosphate (R12429, EC 6.3.1.20). Catalysed by lipoate---protein ligase: PTI97_03455.
  Retinol <=> Retinal. Retinol + NAD+ <=> Retinal + NADH + H+ (R02124, EC 1.1.1.1). Catalysed by alcohol dehydrogenase: PTI97_07805; alcohol dehydrogenase, propanol-preferring: adhP (PTI97_00195).
  CoA <=> Acyl-carrier protein. CoA + Apo-[acyl-carrier protein] <=> Adenosine 3',5'-bisphosphate + Acyl-carrier protein (R01625, EC 2.7.8.7). Catalysed by holo-[acyl-carrier protein] synthase: acpS (PTI97_01280).
  Propanoyl-CoA <=> Propanoyl phosphate. Propanoyl-CoA + Orthophosphate <=> Propanoyl phosphate + CoA (R00921, EC 2.3.1.8). Catalysed by phosphate acetyltransferase: pta.
  Propanoyl-CoA <=> 2-Methylacetoacetyl-CoA. Propanoyl-CoA + Acetyl-CoA <=> CoA + 2-Methylacetoacetyl-CoA (R00927, EC 2.3.1.16). Catalysed by acetyl-CoA acyltransferase: PTI97_09750.
  Propanoyl-CoA <=> Enzyme N6-(S-propyldihydrolipoyl)lysine. Propanoyl-CoA + Enzyme N6-(dihydrolipoyl)lysine <=> CoA + Enzyme N6-(S-propyldihydrolipoyl)lysine (R10998, EC 2.3.1.168). Catalysed by 2-oxoisovalerate dehydrogenase E2 component (dihydrolipoyl transacylase): PTI97_08235.
  L-Glutamate <=> L-Glutamine. L-Glutamine + H2O <=> L-Glutamate + Ammonia (R00256, EC 3.5.1.2, 6.3.5.5). Catalysed by glutaminase: glsA (PTI97_02250); carbamoyl-phosphate synthase large subunit: carB; carbamoyl-phosphate synthase small subunit: PTI97_05345; phosphoribosylformylglycinamidine synthase subunit PurQ / glutaminase: purQ.
  L-Glutamate <=> D-Glutamate (R00260, EC 5.1.1.3). Catalysed by glutamate racemase: racE (PTI97_04225).
  2-Oxoglutarate <=> L-Glutamate. 2 L-Glutamate + NADP+ <=> L-Glutamine + 2-Oxoglutarate + NADPH + H+ (R00114, EC 1.4.1.13). Catalysed by glutamate synthase (NADPH) large chain: gltB; glutamate synthase (NADPH) small chain: PTI97_06630.
  L-Glutamate <=> (S)-1-Pyrroline-5-carboxylate. (S)-1-Pyrroline-5-carboxylate + NAD+ + 2 H2O <=> L-Glutamate + NADH + H+ (R00707, EC 1.2.1.88). Catalysed by 1-pyrroline-5-carboxylate dehydrogenase: pruA.
  2-Oxoglutarate <=> L-Glutamate. L-Glutamate + NAD+ + H2O <=> 2-Oxoglutarate + Ammonia + NADH + H+ (R00243, EC 1.4.1.2). Catalysed by glutamate dehydrogenase: PTI97_05980.
  (4R)-4-Hydroxy-2-oxoglutarate <=> L-erythro-4-Hydroxyglutamate. L-erythro-4-Hydroxyglutamate + 2-Oxoglutarate <=> (4R)-4-Hydroxy-2-oxoglutarate + L-Glutamate (R05052, EC 2.6.1.1). Catalysed by aspartate aminotransferase: PTI97_06185.
  L-erythro-4-Hydroxyglutamate <=> L-1-Pyrroline-3-hydroxy-5-carboxylate. L-1-Pyrroline-3-hydroxy-5-carboxylate + NAD+ + 2 H2O <=> L-erythro-4-Hydroxyglutamate + NADH + H+ (R04444, EC 1.2.1.88). Catalysed by 1-pyrroline-5-carboxylate dehydrogenase: pruA.
  L-erythro-4-Hydroxyglutamate <=> L-1-Pyrroline-3-hydroxy-5-carboxylate. L-1-Pyrroline-3-hydroxy-5-carboxylate + NADP+ + 2 H2O <=> L-erythro-4-Hydroxyglutamate + NADPH + H+ (R04445, EC 1.2.1.88). Catalysed by 1-pyrroline-5-carboxylate dehydrogenase: pruA.
  L-erythro-4-Hydroxyglutamate <=> L-4-Hydroxyglutamate semialdehyde. L-erythro-4-Hydroxyglutamate + NADH + H+ <=> L-4-Hydroxyglutamate semialdehyde + NAD+ + H2O (R05051, EC 1.2.1.88). Catalysed by 1-pyrroline-5-carboxylate dehydrogenase: pruA.
  Pyridoxine <=> Pyridoxine phosphate. ATP + Pyridoxine <=> ADP + Pyridoxine phosphate (R01909, EC 2.7.1.35). Catalysed by pyridoxine kinase: pdxK (PTI97_00960).
  Glycine <=> L-2-Amino-3-oxobutanoic acid. Acetyl-CoA + Glycine <=> CoA + L-2-Amino-3-oxobutanoic acid (R00371, EC 2.3.1.29). Catalysed by glycine C-acetyltransferase: PTI97_07830.
  L-Threonine <=> L-2-Amino-3-oxobutanoic acid. L-Threonine + NAD+ <=> L-2-Amino-3-oxobutanoic acid + NADH + H+ (R01465, EC 1.1.1.103). Catalysed by threonine 3-dehydrogenase: tdh (PTI97_07835).
  Ammonia <=> Carbamoyl phosphate. ATP + Ammonia + HCO3- <=> ADP + Carbamoyl phosphate + H2O (R00150, EC 2.7.2.2). Catalysed by carbamate kinase: PTI97_10200, arcC (PTI97_11870), arcC (PTI97_12780).
  Carbamoyl phosphate + Oxamate <=> Oxalureate. Carbamoyl phosphate + Oxamate <=> Orthophosphate + Oxalureate (R02937, EC 2.1.3.5). Catalysed by oxamate carbamoyltransferase subunit AllF: fdrA (PTI97_11885).
  Acetate <=> Acetyl adenylate. ATP + Acetate <=> Diphosphate + Acetyl adenylate (R00316, EC 6.2.1.1). Catalysed by acetyl-CoA synthetase: acsA.
  Acetyl adenylate <=> Acetyl-CoA. Acetyl adenylate + CoA <=> AMP + Acetyl-CoA (R00236, EC 6.2.1.1). Catalysed by acetyl-CoA synthetase: acsA.
  Acetaldehyde <=> Acetate. Acetaldehyde + NAD+ + H2O <=> Acetate + NADH + H+ (R00710, EC 1.2.1.3). Catalysed by aldehyde dehydrogenase (NAD+): PTI97_02720.
  Acetaldehyde <=> Acetate. Acetaldehyde + NADP+ + H2O <=> Acetate + NADPH + H+ (R00711, EC 1.2.1.-). Catalysed by aldehyde dehydrogenase: PTI97_03100.
  Acetyl phosphate <=> Acetate. Acetyl phosphate + H2O <=> Acetate + Orthophosphate (R00317, EC 3.6.1.7). Catalysed by acylphosphatase: PTI97_09665.
  Pyruvate <=> Acetyl-CoA. Pyruvate + CoA + NAD+ <=> Acetyl-CoA + CO2 + NADH + H+ (R00209, EC 1.2.1.104). Catalysed by pyruvate dehydrogenase E1 component subunit alpha: pdhA (PTI97_05000); pyruvate dehydrogenase E1 component subunit beta: PTI97_05005; dihydrolipoyl dehydrogenase: lpdA; pyruvate dehydrogenase E2 component (dihydrolipoyllysine-residue acetyltransferase): PTI97_05010.
  Pyruvate <=> Acetyl-CoA. Acetyl-CoA + Formate <=> CoA + Pyruvate (R00212, EC 2.3.1.54). Catalysed by formate C-acetyltransferase: pflB (PTI97_02795).
  Pyruvate <=> (S)-Lactate. (S)-Lactate + NAD+ <=> Pyruvate + NADH + H+ (R00703, EC 1.1.1.27). Catalysed by L-lactate dehydrogenase: PTI97_08480, PTI97_09675.
  Pyruvate <=> L-Cysteine. L-Cysteine + H2O <=> Hydrogen sulfide + Pyruvate + Ammonia (R00782, EC 4.4.1.1, 4.4.1.13). Catalysed by cysteine-S-conjugate beta-lyase: PTI97_07170; cystathionine gamma-lyase / homocysteine desulfhydrase: PTI97_08760.
  L-Cystine <=> Thiocysteine. L-Cystine + H2O <=> Pyruvate + Ammonia + Thiocysteine (R02408, EC 4.4.1.1, 4.4.1.13). Catalysed by cysteine-S-conjugate beta-lyase: PTI97_07170; cystathionine gamma-lyase / homocysteine desulfhydrase: PTI97_08760.
  L-Cysteate <=> 3-Sulfopyruvate. L-Cysteate + 2-Oxoglutarate <=> 3-Sulfopyruvate + L-Glutamate (R02433, EC 2.6.1.1). Catalysed by aspartate aminotransferase: PTI97_06185.
  D-Alanine <=> D-Alanyl-D-alanine. ATP + 2 D-Alanine <=> ADP + Orthophosphate + D-Alanyl-D-alanine (R01150, EC 6.3.2.4). Catalysed by D-alanine-D-alanine ligase: PTI97_05975.
  Pyruvate <=> Mercaptopyruvate. Mercaptopyruvate + Thioredoxin <=> Hydrogen sulfide + Pyruvate + Thioredoxin disulfide (R03105, EC 2.8.1.2). Catalysed by thiosulfate/3-mercaptopyruvate sulfurtransferase: PTI97_03305.
  3-Sulfinylpyruvate <=> 3-Sulfino-L-alanine. 3-Sulfino-L-alanine + 2-Oxoglutarate <=> 3-Sulfinylpyruvate + L-Glutamate (R02619, EC 2.6.1.1). Catalysed by aspartate aminotransferase: PTI97_06185.
  L-Cysteine + [Enzyme]-cysteine <=> [Enzyme]-S-sulfanylcysteine. [Enzyme]-cysteine + L-Cysteine <=> [Enzyme]-S-sulfanylcysteine + L-Alanine (R07460, EC 2.8.1.7). Catalysed by cysteine desulfurase: PTI97_04010, PTI97_04510, PTI97_04655.
  Mercaptopyruvate <=> L-Cysteine. L-Cysteine + 2-Oxoglutarate <=> Mercaptopyruvate + Glutamate (R00896, EC 2.6.1.1). Catalysed by aspartate aminotransferase: PTI97_06185.
  Phosphoenolpyruvate <=> Pyruvate. Nucleoside triphosphate + Pyruvate <=> NDP + Phosphoenolpyruvate (R02320, EC 2.7.1.40). Catalysed by pyruvate kinase: pyk.
  Oxaloacetate <=> L-Aspartate. L-Aspartate + H2O + Oxygen <=> Oxaloacetate + Ammonia + Hydrogen peroxide (R00357, EC 1.4.3.16). Catalysed by L-aspartate oxidase: PTI97_04515.
  Glyoxylate <=> Glycolate. Glycolate + NAD+ <=> Glyoxylate + NADH + H+ (R00717, EC 1.1.1.26). Catalysed by glyoxylate reductase: PTI97_00380.
  2-Oxoglutarate <=> Succinyl-CoA. 2-Oxoglutarate + CoA + NAD+ <=> Succinyl-CoA + CO2 + NADH + H+ (R08549, EC 1.2.1.105). Catalysed by 2-oxoglutarate dehydrogenase E1 component: PTI97_03785; dihydrolipoyl dehydrogenase: lpdA; 2-oxoglutarate dehydrogenase E2 component (dihydrolipoamide succinyltransferase): odhB.
  D-Glutamate <=> D-Glutamine. D-Glutamine + H2O <=> D-Glutamate + Ammonia (R01579, EC 3.5.1.2). Catalysed by glutaminase: glsA; phosphoribosylformylglycinamidine synthase subunit PurQ / glutaminase: purQ.
  2-Hydroxy-6-oxoocta-2,4,7-trienoate <=> 3-Vinylcatechol. 3-Vinylcatechol + Oxygen <=> 2-Hydroxy-6-oxoocta-2,4,7-trienoate (R05404, EC 1.13.11.2). Catalysed by catechol 2,3-dioxygenase: PTI97_00740.
  (S)-Methylmalonate semialdehyde <=> Methylmalonate. (S)-Methylmalonate semialdehyde + NAD+ + H2O <=> Methylmalonate + NADH + H+ (R03869, EC 1.2.1.3). Catalysed by aldehyde dehydrogenase (NAD+): PTI97_02720.
  2-Methylpropanoyl-CoA <=> [Dihydrolipoyllysine-residue (2-methylpropanoyl)transferase] S-(2-methylpropanoyl)dihydrolipoyllysine. 2-Methylpropanoyl-CoA + Enzyme N6-(dihydrolipoyl)lysine <=> CoA + [Dihydrolipoyllysine-residue (2-methylpropanoyl)transferase] S-(2-methylpropanoyl)dihydrolipoyllysine (R02662, EC 2.3.1.168). Catalysed by 2-oxoisovalerate dehydrogenase E2 component (dihydrolipoyl transacylase): PTI97_08235.
  2-Phenylacetamide <=> Phenylacetic acid. 2-Phenylacetamide + H2O <=> Phenylacetic acid + Ammonia (R02540, EC 3.5.1.4). Catalysed by amidase: PTI97_07435.
  L-Phenylalanine <=> L-Tyrosine. Tetrahydrobiopterin + L-Phenylalanine + Oxygen <=> Dihydrobiopterin + L-Tyrosine + H2O (R01795, EC 1.14.16.1). Catalysed by phenylalanine-4-hydroxylase: PTI97_01000.
  Mandelonitrile <=> Prunasin. Prunasin + H2O <=> Mandelonitrile + D-Glucose (R02558, EC 3.2.1.21). Catalysed by beta-glucosidase: PTI97_00105; beta-glucosidase: PTI97_01850.
  Prunasin <=> Amygdalin. Prunasin + D-Glucose <=> Amygdalin + H2O (R02985, EC 3.2.1.21). Catalysed by beta-glucosidase: PTI97_00105; beta-glucosidase: PTI97_01850.
  Quercetin <=> Isoquercitrin. Isoquercitrin + H2O <=> Quercetin + beta-D-Glucose (R13065, EC 3.2.1.21). Catalysed by beta-glucosidase: PTI97_00105; beta-glucosidase: PTI97_01850.
  Itaconate <=> Itaconyl-CoA. ATP + Itaconate + CoA <=> ADP + Orthophosphate + Itaconyl-CoA (R02404, EC 6.2.1.5). Catalysed by succinyl-CoA synthetase alpha subunit: sucD; succinyl-CoA synthetase beta subunit: sucC.
  Glycerone phosphate <=> Methylglyoxal. Glycerone phosphate <=> Methylglyoxal + Orthophosphate (R01016, EC 4.2.3.3). Catalysed by methylglyoxal synthase: PTI97_00400.
  Glycerone phosphate <=> 2-Deoxy-5-keto-D-gluconic acid 6-phosphate. 2-Deoxy-5-keto-D-gluconic acid 6-phosphate <=> 3-Oxopropanoate + Glycerone phosphate (R05378, EC 4.1.2.29). Catalysed by 6-phospho-5-dehydro-2-deoxy-D-gluconate aldolase: fba (PTI97_12195).
  GTP <=> Guanosine 3'-diphosphate 5'-triphosphate. ATP + GTP <=> AMP + Guanosine 3'-diphosphate 5'-triphosphate (R00429, EC 2.7.6.5). Catalysed by GTP diphosphokinase / guanosine-3',5'-bis(diphosphate) 3'-diphosphatase: PTI97_04585; GTP pyrophosphokinase: PTI97_04840, PTI97_07240, PTI97_09170.
  Guanosine 3'-diphosphate 5'-triphosphate <=> Guanosine 3',5'-bis(diphosphate). Guanosine 3'-diphosphate 5'-triphosphate + H2O <=> Guanosine 3',5'-bis(diphosphate) + Orthophosphate (R03409, EC 3.6.1.11, 3.6.1.40). Catalysed by exopolyphosphatase / guanosine-5'-triphosphate,3'-diphosphate pyrophosphatase: PTI97_08605.
  Guanosine 3',5'-bis(diphosphate) <=> GDP. Guanosine 3',5'-bis(diphosphate) + H2O <=> GDP + Diphosphate (R00336, EC 3.1.7.2). Catalysed by GTP diphosphokinase / guanosine-3',5'-bis(diphosphate) 3'-diphosphatase: PTI97_04585.
  GDP <=> GTP. GTP + Pyruvate <=> GDP + Phosphoenolpyruvate (R00430, EC 2.7.1.40). Catalysed by pyruvate kinase: pyk.
  Guanine <=> GMP. GMP + Diphosphate <=> Guanine + 5-Phospho-alpha-D-ribose 1-diphosphate (R01229, EC 2.4.2.22, 2.4.2.8). Catalysed by hypoxanthine phosphoribosyltransferase: hpt (PTI97_08365), hpt (PTI97_13850); xanthine phosphoribosyltransferase: PTI97_00840.
  Xanthine <=> Xanthosine 5'-phosphate. Xanthosine 5'-phosphate + Diphosphate <=> Xanthine + 5-Phospho-alpha-D-ribose 1-diphosphate (R02142, EC 2.4.2.22, 2.4.2.8). Catalysed by hypoxanthine phosphoribosyltransferase: hpt; xanthine phosphoribosyltransferase: PTI97_00840.
  Xanthosine <=> Xanthine. Xanthosine + Orthophosphate <=> Xanthine + alpha-D-Ribose 1-phosphate (R02297, EC 2.4.2.1). Catalysed by purine-nucleoside phosphorylase: PTI97_07960; purine-nucleoside phosphorylase: deoD.
  dGTP <=> dGMP. dGTP + H2O <=> dGMP + Diphosphate (R01855, EC 3.6.1.-). Catalysed by XTP/dITP diphosphohydrolase: PTI97_04235.
  Deoxyguanosine <=> dGMP. ATP + Deoxyguanosine <=> ADP + dGMP (R01967, EC 2.7.1.113). Catalysed by deoxyguanosine kinase: PTI97_14135.
  Deoxyguanosine <=> Guanine. Deoxyguanosine + Orthophosphate <=> Guanine + 2-Deoxy-D-ribose 1-phosphate (R01969, EC 2.4.2.1). Catalysed by purine-nucleoside phosphorylase: PTI97_07960; purine-nucleoside phosphorylase: deoD.
  GTP <=> dGTP. GTP + Formate <=> dGTP + CO2 + H2O (R11633, EC 1.1.98.6). Catalysed by ribonucleoside-triphosphate reductase (formate): PTI97_06455.
  Dihydrofolate <=> Folate. Dihydrofolate + NAD+ <=> Folate + NADH + H+ (R02235, EC 1.5.1.3). Catalysed by dihydrofolate reductase: PTI97_06575.
  Folate <=> Tetrahydrofolate. Tetrahydrofolate + 2 NAD+ <=> Folate + 2 NADH + 2 H+ (R00937, EC 1.5.1.3). Catalysed by dihydrofolate reductase: PTI97_06575.
  Folinic acid <=> 5,10-Methenyltetrahydrofolate. ATP + Folinic acid + H+ <=> ADP + Orthophosphate + 5,10-Methenyltetrahydrofolate (R02301, EC 6.3.3.2). Catalysed by 5-formyltetrahydrofolate cyclo-ligase: PTI97_08490.
  Tetrahydrofolate <=> 10-Formyltetrahydrofolate. L-Methionyl-tRNA + 10-Formyltetrahydrofolate <=> Tetrahydrofolate + N-Formylmethionyl-tRNA (R03940, EC 2.1.2.9). Catalysed by methionyl-tRNA formyltransferase: fmt (PTI97_05415).
